cob(II)yrinate a,c-diamide biosynthesis II (late cobalt incorporation) in an organism or community that the file does not name
Subsystem of ec042 (PaulineGHG/aucomana), a genome-scale metabolic model of an organism or community that the file does not name. It holds 4 reactions and 7 genes.

reaction | equation | compartment | EC | gene rule | PMID
5.4.1.2-RXN: Precorrin 8X 11,12-methylmutase | H+ + precorrin-8x <=> hydrogenobyrinate | cytosol | - | EC042_4108 and EC042_3568 | -
R341-RXN: rxn06887 | hydrogenobyrinate + 2 L-glutamine + 2 ATP + 2 H2O => 2 H+ + 2 L-glutamate + hydrogenobyrinate a,c-diamide + 2 ADP + 2 phosphate | cytosol | - | EC042_1190 | -
UROPORIIIMETHYLTRANSA-RXN: putative uroporphyrinogen-III C-methyltransferase | S-adenosyl-L-methionine + uroporphyrinogen-III => H+ + S-adenosyl-L-homocysteine + precorrin-1 | cytosol | - | (EC042_1958) or (EC042_4178) or (EC042_3630) or (EC042_3732) | -
RXN-8675: putative uroporphyrinogen-III C-methyltransferase | S-adenosyl-L-methionine + precorrin-1 => S-adenosyl-L-homocysteine + precorrin-2 | cytosol | - | (EC042_1958) or (EC042_4178) or (EC042_3630) or (EC042_3732) | -